# Galactose metabolism - Rheinheimera sp. F8
KEGG pathway rhei00052
Organism: Rheinheimera sp. F8 (Prokaryotes > Bacteria > other Gammaproteobacteria > Rheinheimera)
Derived from the reference map by orthology, which does not show that the pathway is active here.
Class: Metabolism > Carbohydrate metabolism

[Reactions]
- UDP-alpha-D-galactose <=> UDP-alpha-D-galactofuranose (R00505, EC 5.4.99.9). Catalysed by UDP-galactopyranose mutase: ATY27_00050.
- D-Tagatose 6-phosphate <=> D-Tagatose 1,6-bisphosphate. D-Tagatose 6-phosphate + ATP <=> D-Tagatose 1,6-bisphosphate + ADP (R03236, EC 2.7.1.11). Catalysed by 6-phosphofructokinase 1: ATY27_14725.
- D-Tagatose 1,6-bisphosphate <=> Glycerone phosphate + D-Glyceraldehyde 3-phosphate (R01069, EC 4.1.2.40). Catalysed by D-tagatose-1,6-bisphosphate aldolase subunit GatZ/KbaZ: ATY27_09240.
- D-Tagatose 6-phosphate <=> D-Tagatose 1,6-bisphosphate. CTP + D-Tagatose 6-phosphate <=> CDP + D-Tagatose 1,6-bisphosphate (R03237, EC 2.7.1.11). Catalysed by 6-phosphofructokinase 1: ATY27_14725.
- D-Tagatose 6-phosphate <=> D-Tagatose 1,6-bisphosphate. UTP + D-Tagatose 6-phosphate <=> UDP + D-Tagatose 1,6-bisphosphate (R03238, EC 2.7.1.11). Catalysed by 6-phosphofructokinase 1: ATY27_14725.
- D-Tagatose 6-phosphate <=> D-Tagatose 1,6-bisphosphate. ITP + D-Tagatose 6-phosphate <=> IDP + D-Tagatose 1,6-bisphosphate (R03239, EC 2.7.1.11). Catalysed by 6-phosphofructokinase 1: ATY27_14725.
- alpha-D-Glucose <=> alpha-D-Glucose 6-phosphate. ATP + alpha-D-Glucose <=> ADP + alpha-D-Glucose 6-phosphate (R01786, EC 2.7.1.2). Catalysed by glucokinase: ATY27_14690.
- Sucrose => D-Glucose + D-Fructose. Sucrose + H2O <=> D-Fructose + D-Glucose (R00801, EC 3.2.1.20). Catalysed by alpha-glucosidase: ATY27_05295, ATY27_11655.
- D-Glucose 1-phosphate <=> UDP-glucose. UTP + D-Glucose 1-phosphate <=> Diphosphate + UDP-glucose (R00289, EC 2.7.7.9). Catalysed by UTP--glucose-1-phosphate uridylyltransferase: ATY27_15745.
- D-Glucose 1-phosphate <=> alpha-D-Glucose 6-phosphate (R00959, EC 5.4.2.2). Catalysed by phosphoglucomutase: ATY27_14420.
- D-Galactosamine 6-phosphate => D-Tagatose 6-phosphate. D-Galactosamine 6-phosphate + H2O <=> D-Tagatose 6-phosphate + Ammonia (R08365, EC 3.5.99.-). Catalysed by D-galactosamine 6-phosphate deaminase/isomerase: ATY27_09245.
